Valine, leucine and isoleucine degradation in an organism or community that the file does not name
Subsystem of SRR9222120.asm1 (Gibbons-Lab/2021_microbiome_course_data), a genome-scale metabolic model of an organism or community that the file does not name. It holds 3 reactions and 1 gene.
The model file names no subsystems; reactions are grouped by the subsystem or pathway that their identifiers have in BiGG, VMH, KEGG or MetaCyc, so a group may be only a fragment of its pathway.

1. 2-oxoisovalerate dehydrogenase (acylating; 4-methyl-2-oxopentaoate), EC 1.2.1.25
   4-Methyl-2-oxopentanoate + CoA + NAD+ <=> CO2 + Isovaleryl-CoA + NADH  (cytosol)
   Genes: k141_3_216

2. 2-oxoisovalerate dehydrogenase (acylating; 3-methyl-2-oxobutanoate), EC 1.2.1.25
   3-Methyl-2-oxobutanoate + CoA + NAD+ => CO2 + Isobutyryl-CoA + NADH  (cytosol)
   Genes: k141_3_216

3. 2-oxoisovalerate dehydrogenase (acylating; 3-methyl-2-oxopentanoate), EC 1.2.1.25
   (S)-3-Methyl-2-oxopentanoate + CoA + NAD+ => 2-Methylbutanoyl-CoA + CO2 + NADH  (cytosol)
   Genes: k141_3_216